MetaCyc:nitrogen remobilization from senescing leaves in Arabidopsis thaliana
Subsystem of Model Exported from COBRA Toolbox (emilpaulitz/PCM), a genome-scale metabolic model of Arabidopsis thaliana. It holds 3 reactions and 10 genes.

1. L-glutamate:ferredoxin oxidoreductase (transaminating), EC 1.4.7.1
   alpha-Ketoglutarate, 2-Oxoglutarate + Glutamine + 2 H+, proton + 2 Reduced ferredoxin => 2 Glutamate + 2 Oxidized ferredoxin  (chloroplast)
   Genes: EPI10_000437 or EPI10_026645 or lcl_SMMG02000007.1_prot_KAA3465242.1_2954 or lcl_SMMG02000009.1_prot_KAA3459926.1_285
   KEGG R00021; MetaNetX MNXR100245

2. acetyl-CoA:oxaloacetate C-acetyltransferase (thioester-hydrolysing), EC 2.3.3.1, 2.3.3.3, 2.3.3.5, 2.3.3.16
   H2O, water + [FA0705] CoA 2:0 [Acetyl coenzyme A] + Oxaloacetate => CoA + H+, proton + Citrate  (chloroplast)
   Rhea 16845, 16846; KEGG R00351; MetaNetX MNXR190844

3. citrate hydro-lyase (cis-aconitate-forming), EC 4.2.1.3
   Citrate <=> H2O, water + cis-Aconitate  (chloroplast)
   Genes: EPI10_005703 or EPI10_009359 or EPI10_029234 or lcl_SMMG02000002.1_prot_KAA3483542.1_1451 or lcl_SMMG02000009.1_prot_KAA3461105.1_1571 or lcl_SMMG02000009.1_prot_KAA3462776.1_3271
   Rhea 10228, 10229; KEGG R01325; MetaNetX MNXR154367

Genes: EPI10_000437, EPI10_026645, lcl_SMMG02000007.1_prot_KAA3465242.1_2954, lcl_SMMG02000009.1_prot_KAA3459926.1_285, EPI10_005703, EPI10_009359, EPI10_029234, lcl_SMMG02000002.1_prot_KAA3483542.1_1451, lcl_SMMG02000009.1_prot_KAA3461105.1_1571, lcl_SMMG02000009.1_prot_KAA3462776.1_3271